342942.7 (emmamglass/ProbioticsAndWomensHealth): Vitamin B6 metabolism
Organism: Mediterraneibacter glycyrrhizinilyticus
8 reactions and 6 genes.
The model file names no subsystems; reactions are grouped by the subsystem or pathway that their identifiers have in BiGG, VMH, KEGG or MetaCyc, so a group may be only a fragment of its pathway.
The model names genes by KEGG entries, such as rhj:HZY79_12550. These are probably homologs, not this organism's own genes.

1. NAD-dependent threonine 4-phosphate dehydrogenase (rxn03951_c), EC 1.1.1.262
   4-(Phosphonooxy)-threonine + NAD ⇌ 2-Amino-3-oxo-4-phosphonooxybutyrate + NADH + H+  (cytosol)
   Genes: rhj:HZY79_12550

2. rxn05116 (rxn05116_c)
   H+ + 2-Amino-3-oxo-4-phosphonooxybutyrate → 3-Amino-2-oxopropyl phosphate + CO2  (cytosol)
   Genes: rhj:HZY79_12550

3. O-Phospho-4-hydroxy-L-threonine:2-oxoglutarate aminotransferase (rxn03445_c), EC 2.6.1.52
   4-(Phosphonooxy)-threonine + 2-Oxoglutarate ⇌ 2-Oxo-3-hydroxy-4-phosphobutanoate + L-Glutamate  (cytosol)
   Genes: rgn:RGna_01425

4. O-Phospho-4-hydroxy-L-threonine phospho-lyase (adding water) (rxn03446_c), EC 4.2.3.1
   H2O + 4-(Phosphonooxy)-threonine → 4-Hydroxy-L-threonine + Phosphate  (cytosol)
   Genes: rto:RTO_03780

5. PYRIDOXINE-4-DEHYDROGENASE-RXN (rxn38275_c), EC 1.1.1.65
   Pyridoxol + NADP ⇌ Pyridoxal + NADPH + H+  (cytosol)
   Genes: rru:Rru_A1059

6. Rxnbwi-11.D (rxn38691_c), EC 2.7.1.35
   ATP + Pyridoxal ⇌ Pyridoxal phosphate + ADP + H+  (cytosol)
   Genes: rgn:RGna_10515 or ccel:CCDG5_0809

7. 2.7.1.35 (Plastidal) (rxn38692_c), EC 2.7.1.-
   ATP + Pyridoxol ⇌ Pyridoxine phosphate + ADP + H+  (cytosol)
   Genes: rgn:RGna_10515 or ccel:CCDG5_0809

8. 2.7.1.35 (Plastidal) (rxn38694_c)
   PM + ATP ⇌ Pyridoxamine phosphate + ADP + H+  (cytosol)
   Genes: rgn:RGna_10515 or ccel:CCDG5_0809